EMBL GEMs Oxalobacter formigenes HOxBLS: Reactions with no subsystem
Organism: Oxalobacter formigenes HOxBLS
13 reactions and 8 genes.

1. Alcohol dehydrogenase (butanol) NADP depnedent (ALCD4y), EC 1.1.1, 1.1.1.-, 1.1.1.1
   NADP+ + Butanol → Butanal + H+ + NADPH  (cytosol)
   Genes: WP_005876428.1

2. CYSS2, EC 2.5.1.47
   O-Acetyl-L-serine + Thiosulfate → Acetate + S-Sulfo-L-cysteine  (cytosol)
   Genes: WP_005878034.1

3. Cystathionine b synthase (CYSTS_2)
   L-Homocysteine + L-Serine → H2O + L Cystathionine  (cytosol)

4. Cystathionine g lyase (CYSTGL_1)
   H2O + L Cystathionine → 2-Oxobutanoate + L-Cysteine + Ammonium  (cytosol)
   Genes: WP_020994943.1

5. Biomass reaction (Growth)
   0.000215957 10-Formyltetrahydrofolate + 0.497466 L-Alanine + 0.000215957 S-Adenosyl-L-methionine + 0.286451 L-Arginine + 0.233442 L-Asparagine + 0.233442 L-Aspartate + 52.4155 ATP + 0.00504062 Calcium + 0.00504062 Chloride + 0.000557809 CoA + 9.68419e-05 Co2+ + 0.129292 CTP + 0.000686609 Cu2+ + 0.0886878 L-Cysteine + 0.0253397 DATP + 0.0261638 DCTP + 0.0261638 DGTP + 0.0253397 DTTP + 0.000215957 FAD + 0.00650293 Fe2+ + 0.00756142 Fe3+ + 0.254849 L-Glutamine + 0.254849 L-Glutamate + 0.59329 Glycine + 0.208303 GTP + 47.0666 H2O + 0.0917461 L-Histidine + 0.281354 L-Isoleucine + 0.189029 Potassium + 0.436303 L-Leucine + 0.332324 L-Lysine + 0.148832 L-Methionine + 0.00840103 Magnesium + 0.000215957 5,10-Methylenetetrahydrofolate + 0.000669178 Mn2+ + 9.68419e-05 Menaquinol 8 + 0.00177318 NAD+ + 0.000432883 NADP+ + 0.179414 L-Phenylalanine + 0.214074 L-Proline + 0.000215957 Pyridoxal 5'-phosphate + 0.000215957 Riboflavin + 0.208977 L-Serine + 0.004201 Sulfate + 0.000215957 5,6,7,8-Tetrahydrofolate + 0.000215957 Thiamine diphosphate + 0.245675 L-Threonine + 0.0550478 L-Tryptophan + 0.133541 L-Tyrosine + 0.0968419 Undecaprenyl-diphospho-N-acetylmuramoyl-(N-acetylglucosamine)-L-ala-D-glu-meso-2,6-diaminopimeloyl-D-ala-D-ala + 0.139553 UTP + 0.409798 L-Valine + 0.000330231 Zinc → 52.2462 ADP + 52.2462 H+ + 52.242 Phosphate + 0.749462 Diphosphate  (cytosol)

6. NAD(P)H-flavin oxidoreductase (FLDO), EC 1.5.1.39
   Reduced FMN + NADP+ → FMN + H+ + NADPH  (cytosol)

7. Glutaredoxin reductase (GRXR), EC 1.8.4.2
   Glutaredoxin (oxidized) + 2 Reduced glutathione → Glutaredoxin (reduced) + Oxidized glutathione  (cytosol)
   Genes: WP_020994701.1

8. 3 hydroxyacyl CoA dehydrogenase  acetoacetyl CoA (HACD1_2)
   Acetoacetyl-CoA + H+ + NADH ⇌ NAD+ + S 3 Hydroxybutyryl CoA  (cytosol)

9. 3 hydroxyacyl CoA dehydratase  3 hydroxybutanoyl CoA (ECOAH1_2)
   S 3 Hydroxybutyryl CoA ⇌ Crotonoyl-CoA + H2O  (cytosol)
   Genes: WP_005875645.1

10. HOPNTAL3, EC 4.1.3.39
   4-Hydroxy-2-oxopentanoate → Acetaldehyde + Pyruvate  (cytosol)

11. Alcohol dehydrogenase (ethanol, NADP) (ALCD2yi), EC 1.1.1.71
   Acetaldehyde + H+ + NADPH → Ethanol + NADP+  (cytosol)
   Genes: WP_005876602.1

12. Phosphoglycerate mutase (PGM_1), EC 5.4.2.12
   3-Phospho-D-glycerate ⇌ D-Glycerate 2-phosphate  (cytosol)
   Genes: WP_005877846.1

13. Succinyldiaminopimelate transaminase (SDPTAi), EC 2.6.1.17
   L-Glutamate + N-Succinyl-2-L-amino-6-oxoheptanedioate → 2-Oxoglutarate + N-Succinyl-LL-2,6-diaminoheptanedioate  (cytosol)
   Genes: WP_020994687.1